Gut microbiome atlas model msp_0043: Sulfur metabolism
Organism: Bacteroides coprocola (metagenomic species pangenome msp_0043)
4 reactions.
The model file names no subsystems; reactions are grouped by the subsystem or pathway that their identifiers have in BiGG, VMH, KEGG or MetaCyc, so a group may be only a fragment of its pathway.

- H2O + 3-phosphoadenylylsulfate => Phosphate + H+ + APS in the cytosol. 3'-Phospho-5'-adenylyl sulfate 3'(2')-phosphohydrolase (EC 3.1.3.7), no gene assigned.
- H2O + O2 + S => H+ + Sulfite in the cytosol. Sulfur:oxygen oxidoreductase (EC 1.13.11.18), no gene assigned.
- 3 NADPH + 4 H+ + Sulfite => 3 H2O + 3 NADP + H2S in the cytosol. hydrogen-sulfide:NADP+ oxidoreductase (EC 1.8.1.2, 1.8.2.2), no gene assigned.
- Sulfite + Thiocyanate => HCN + H2S2O3 in the cytosol. thiosulfate:cyanide sulfurtranserase (EC 2.8.1.1), no gene assigned.